One subsystem of Thalassiosira pseudonana CCMP 1335, acclimated to 200 umol photons m-2 s-1 (jzavorskas/GCB_Diatom), a genome-scale metabolic model of Thalassiosira pseudonana: 5 reactions and 5 genes.

1. Tyrosine transamininase, EC 2.6.1.5
   2-Oxoglutarate + L-Tyrosine <=> L-Glutamate + 3-(4-Hydroxyphenyl)pyruvate  (cytosol)
   Genes: G_Thaps3a_22078 [Thaps3a_22078]
   Note: KEGG: R00734
BIOCYC: TYROSINE-AMINOTRANSFERASE-RXN
MNXR: MNXR32524

2. 4-Hydroxyphenylpyruvate:oxygen oxidoreductase, EC 1.13.11.27
   Oxygen + 3-(4-Hydroxyphenyl)pyruvate => CO2 + Homogentisate  (cytosol)
   Genes: G_Thaps3a_32153 [Thaps3a_32153] or G_Thaps3a_5371 [Thaps3a_5371]
   Note: KEGG: R02521
BIOCYC: 4-HYDROXYPHENYLPYRUVATE-DIOXYGENASE-RXN
MNXR: MNXR120

3. homogentisate 1,2-dioxygenase, EC 1.13.11.5
   Homogentisate + Oxygen => H+ + 4-Maleylacetoacetate  (cytosol)
   Genes: G_Thaps3a_561 [Thaps3a_561]
   Note: KEGG: R02519
BIOCYC: HOMOGENTISATE-12-DIOXYGENASE-RXN
MNXR: MNXR2959

4. Maleylacetoacetate isomerase, EC 5.2.1.2
   4-Maleylacetoacetate => 4-Fumarylacetoacetate  (cytosol)
   Note: KEGG: R03181
MNXR: MNXR3379
BIOCYC: MALEYLACETOACETATE-ISOMERASE-RXN

5. fumarylacetoacetase, EC 3.7.1.2
   H2O + 4-Fumarylacetoacetate => H+ + Fumarate + Acetoacetate  (cytosol)
   Genes: G_Thaps3a_22357 [Thaps3a_22357]
   Note: KEGG: R01364
BIOCYC: FUMARYLACETOACETASE-RXN
MNXR: MNXR2339

Subsystem: Amino acid metabolism: Tyrosine metabolism